One subsystem of Path2Models BMID000000142244, a genome-scale metabolic model of Bacillus amyloliquefaciens subsp. plantarum UCMB5036: 3 reactions and 3 genes.
The model assigns no subsystems; reactions are grouped by the KEGG pathway of their KEGG reaction, so a group may be only a fragment of its pathway. Arrows are two-way because the pipeline did not curate directions.

- 3-methyl-2-oxobutanoate + L-glutamate ⇌ L-valine zwitterion + 2-oxoglutarate in the intracellular. L-Valine:2-oxoglutarate aminotransferase (EC 2.6.1.42, 2.6.1.6), encoded by BAM5036_0231 or BAM5036_3495 or BAM5036_2159.
- 2-oxoglutarate + L-isoleucine zwitterion ⇌ (S)-3-methyl-2-oxovalerate + L-glutamate in the intracellular. L-Isoleucine:2-oxoglutarate aminotransferase (EC 2.6.1.42, 2.6.1.67), encoded by BAM5036_0231 or BAM5036_3495 or BAM5036_2159.
- 4-methyl-2-oxopentanoate + L-glutamate ⇌ L-leucine zwitterion + 2-oxoglutarate in the intracellular. L-Leucine:2-oxoglutarate aminotransferase (EC 2.6.1.42, 2.6.1.6, 2.6.1.67), encoded by BAM5036_0231 or BAM5036_3495 or BAM5036_2159.

Subsystem: Glucosinolate biosynthesis